Pathway: Glycine, serine and threonine metabolism - Xanthomonas citri pv. citri NT17
KEGG pathway xcn00260
Organism: Xanthomonas citri pv. citri NT17 (Prokaryotes > Bacteria > other Gammaproteobacteria > Xanthomonas)
Genes are placed on KEGG's reference pathway by orthology. The organism may not use every step.
Class: Metabolism > Amino acid metabolism

Threonine biosynthesis, aspartate => homoserine => threonine (module M00018, complete in this genome)
Step 1: L-Aspartate => 4-Phospho-L-aspartate. ATP + L-Aspartate <=> ADP + 4-Phospho-L-aspartate (R00480, EC 2.7.2.4). Catalysed by bifunctional aspartokinase / homoserine dehydrogenase 1: J169_01973; bifunctional diaminopimelate decarboxylase / aspartate kinase: J169_03094.
Step 2: 4-Phospho-L-aspartate => L-Aspartate 4-semialdehyde. L-Aspartate 4-semialdehyde + Orthophosphate + NADP+ <=> 4-Phospho-L-aspartate + NADPH + H+ (R02291, EC 1.2.1.11). Catalysed by aspartate-semialdehyde dehydrogenase: J169_02903.
Step 3: L-Aspartate 4-semialdehyde <=> L-Homoserine. L-Homoserine + NAD+ <=> L-Aspartate 4-semialdehyde + NADH + H+ (R01773, EC 1.1.1.3). Catalysed by homoserine dehydrogenase: J169_03222; bifunctional aspartokinase / homoserine dehydrogenase 1: J169_01973. Alternatively: L-Homoserine + NADP+ <=> L-Aspartate 4-semialdehyde + NADPH + H+ (R01775, EC 1.1.1.3). Catalysed by homoserine dehydrogenase: J169_03222; bifunctional aspartokinase / homoserine dehydrogenase 1: J169_01973.
Step 4: L-Homoserine => O-Phospho-L-homoserine. ATP + L-Homoserine <=> ADP + O-Phospho-L-homoserine (R01771, EC 2.7.1.39). Catalysed by homoserine kinase: J169_01974.
Step 5: O-Phospho-L-homoserine => L-Threonine. O-Phospho-L-homoserine + H2O <=> L-Threonine + Orthophosphate (R01466, EC 4.2.3.1). Catalysed by threonine synthase: J169_01976.

Betaine biosynthesis, choline => betaine (module M00555, complete in this genome)
Step 1: Choline => Betaine aldehyde. Choline + Acceptor <=> Betaine aldehyde + Reduced acceptor (R01025, EC 1.1.99.1). Catalysed by choline dehydrogenase: J169_00836.
Step 2: Betaine aldehyde => Betaine. Betaine aldehyde + NAD+ + H2O <=> Betaine + NADH + 2 H+ (R02565, EC 1.2.1.8). Catalysed by betaine-aldehyde dehydrogenase: J169_00837. Alternatively: Betaine aldehyde + NADP+ + H2O <=> Betaine + NADPH + 2 H+ (R02566, EC 1.2.1.8). Catalysed by betaine-aldehyde dehydrogenase: J169_00837.

Glycine cleavage system (module M00621, complete in this genome)
Step 1: Glycine + Lipoylprotein <=> [Protein]-S8-aminomethyldihydrolipoyllysine + CO2 (R03425, EC 1.4.4.2). Catalysed by glycine cleavage system P protein (glycine dehydrogenase): J169_01349.
Step 2: [Protein]-S8-aminomethyldihydrolipoyllysine + Tetrahydrofolate <=> Dihydrolipoylprotein + 5,10-Methylenetetrahydrofolate + Ammonia (R04125, EC 2.1.2.10). Catalysed by glycine cleavage system T protein (aminomethyltransferase): J169_03245.
Step 3: Dihydrolipoylprotein => Lipoylprotein. Dihydrolipoylprotein + NAD+ <=> Lipoylprotein + NADH + H+ (R03815, EC 1.8.1.4). Catalysed by dihydrolipoyl dehydrogenase: J169_01682, J169_03841.
Step 4: From the substrate of step 2: Glycine + Tetrahydrofolate => Ammonia + 5,10-Methylenetetrahydrofolate. Glycine + Tetrahydrofolate + NAD+ <=> 5,10-Methylenetetrahydrofolate + Ammonia + CO2 + NADH + H+ (R01221, EC 1.4.1.27). Catalysed by glycine cleavage system P protein (glycine dehydrogenase): J169_01349; dihydrolipoyl dehydrogenase: J169_01682, J169_03841; glycine cleavage system T protein (aminomethyltransferase): J169_03245; glycine cleavage system H protein: J169_03244.

Cysteine biosynthesis, homocysteine + serine => cysteine (module M00338, complete in this genome)
Step 1: L-Serine + L-Homocysteine => L-Cystathionine. L-Serine + L-Homocysteine <=> L-Cystathionine + H2O (R01290, EC 4.2.1.22). Catalysed by cystathionine beta-synthase: J169_03786.
Step 2: L-Cystathionine <=> L-Cysteine. L-Cystathionine + H2O <=> L-Cysteine + Ammonia + 2-Oxobutanoate (R01001, EC 4.4.1.1). Catalysed by cystathionine gamma-lyase: J169_03785.

Serine biosynthesis, glycerate-3P => serine (module M00020, partly present)
Step 1: 3-Phospho-D-glycerate <=> 3-Phosphonooxypyruvate. 3-Phospho-D-glycerate + NAD+ <=> 3-Phosphonooxypyruvate + NADH + H+ (R01513, EC 1.1.1.95). Catalysed by D-3-phosphoglycerate dehydrogenase / 2-oxoglutarate reductase: J169_01997, J169_00131.
Step 2: 3-Phosphonooxypyruvate <=> O-Phospho-L-serine. O-Phospho-L-serine + 2-Oxoglutarate <=> 3-Phosphonooxypyruvate + L-Glutamate (R04173, EC 2.6.1.52). Catalysed by phosphoserine aminotransferase: J169_01798.
Step 3: O-Phospho-L-serine => L-Serine. Reaction R00582. No gene is listed for this step.

Further reactions
* Glycine <=> L-Serine. 5,10-Methylenetetrahydrofolate + Glycine + H2O <=> Tetrahydrofolate + L-Serine (R00945, EC 2.1.2.1). Catalysed by glycine hydroxymethyltransferase: J169_00862.
* L-Serine => Pyruvate. L-Serine <=> Pyruvate + Ammonia (R00220, EC 4.3.1.17, 4.3.1.19). Catalysed by L-serine dehydratase: J169_03220; threonine dehydratase: J169_03637, J169_00497.
* L-Threonine <=> Glycine. L-Threonine <=> Glycine + Acetaldehyde (R00751, EC 4.1.2.48). Catalysed by threonine aldolase: J169_00596.
* Glycine <=> L-2-Amino-3-oxobutanoic acid. Acetyl-CoA + Glycine <=> CoA + L-2-Amino-3-oxobutanoic acid (R00371, EC 2.3.1.29). Catalysed by glycine C-acetyltransferase: J169_01138.
* Aminoacetone => Methylglyoxal. Aminoacetone + H2O + Oxygen <=> Methylglyoxal + Ammonia + Hydrogen peroxide (R02529, EC 1.4.3.4). Catalysed by monoamine oxidase: J169_03608.
* Glycine <=> L-Allothreonine. L-Allothreonine <=> Glycine + Acetaldehyde (R06171, EC 4.1.2.48). Catalysed by threonine aldolase: J169_00596.
* L-Threonine => 2-Oxobutanoate. L-Threonine <=> 2-Oxobutanoate + Ammonia (R00996, EC 4.3.1.19). Catalysed by threonine dehydratase: J169_03637, J169_00497.
* L-Threonine => L-2-Amino-3-oxobutanoic acid. L-Threonine + NAD+ <=> L-2-Amino-3-oxobutanoic acid + NADH + H+ (R01465, EC 1.1.1.103). Catalysed by threonine 3-dehydrogenase: J169_01144.
* L-Serine <=> D-Serine (R00589, EC 5.1.1.10). Catalysed by amino-acid racemase: J169_01955.
* L-Serine => L-Cysteine. L-Serine + Hydrogen sulfide <=> L-Cysteine + H2O (R00891, EC 4.2.1.22). Catalysed by cystathionine beta-synthase: J169_03786.
* L-Serine => Phosphatidylserine. CDP-diacylglycerol + L-Serine <=> CMP + Phosphatidylserine (R01800, EC 2.7.8.8). Catalysed by CDP-diacylglycerol---serine O-phosphatidyltransferase: J169_02202, J169_03747.
* L-Serine => L-Tryptophan. L-Serine + Indoleglycerol phosphate <=> L-Tryptophan + D-Glyceraldehyde 3-phosphate + H2O (R02722, EC 4.2.1.20). Catalysed by tryptophan synthase alpha chain: J169_02894; tryptophan synthase beta chain: J169_02896.
* D-Glycerate <=> Hydroxypyruvate. D-Glycerate + NAD+ <=> Hydroxypyruvate + NADH + H+ (R01388, EC 1.1.1.81). Catalysed by glyoxylate/hydroxypyruvate/2-ketogluconate reductase: J169_02904.
* D-Glycerate <=> Hydroxypyruvate. D-Glycerate + NADP+ <=> Hydroxypyruvate + NADPH + H+ (R01392, EC 1.1.1.79, 1.1.1.81). Catalysed by glyoxylate/hydroxypyruvate/2-ketogluconate reductase: J169_02904.
* D-Glycerate => 2-Phospho-D-glycerate. D-Glycerate + ATP <=> 2-Phospho-D-glycerate + ADP (R08572, EC 2.7.1.165). Catalysed by glycerate 2-kinase: J169_04541.
* 2-Phospho-D-glycerate <=> 3-Phospho-D-glycerate (R01518, EC 5.4.2.11). Catalysed by 2,3-bisphosphoglycerate-dependent phosphoglycerate mutase: J169_03055.

Modules complete in this genome
* Cysteine biosynthesis, homocysteine + serine => cysteine (M00338)
* Threonine biosynthesis, aspartate => homoserine => threonine (M00018)
* Betaine biosynthesis, choline => betaine (M00555)
* Glycine cleavage system (M00621)
